Fatty acid biosynthesis in an organism or community that the file does not name
Subsystem of Muricomes_sp000509105_MODEL (pavan-kumar-s/community_modelling), a genome-scale metabolic model of an organism or community that the file does not name. It holds 33 reactions and 20 genes.
The model file names no subsystems; reactions are grouped by the subsystem or pathway that their identifiers have in BiGG, VMH, KEGG or MetaCyc, so a group may be only a fragment of its pathway.

- (R)-3-Hydroxyoctanoyl-[acyl-carrier protein] ⇌ H2O + (2E)-Octenoyl-[acp] in the cytosol. (3R)-3-Hydroxybutanoyl-[acyl-carrier-protein] hydro-lyase (EC 4.2.1.61, 2.3.1.86, 4.2.1.58, 2.3.1.85, 4.2.1.59), encoded by Muricomes_sp000509105.CDS.2921.
- NADH + H+ + (2E)-Octenoyl-[acp] → NAD + Octanoyl-ACP in the cytosol. Octanoyl-[acyl-carrier protein]:malonyl-CoA C-acyltransferase(decarboxylating, oxoacyl- and enoyl-reducing) (EC 2.3.1.86, 1.3.1.9), encoded by Muricomes_sp000509105.CDS.2916.
- Octanoyl-ACP + Malonyl-acyl-carrierprotein- → CO2 + 3-oxodecanoyl-acp + ACP in the cytosol. Octanoyl-[acyl-carrier protein]:malonyl-[acyl-carrier-protein] C-acyltransferase (decarboxylating) (EC 2.3.1.41, 2.3.1.179, 2.3.1.180, 2.3.1.86, 2.3.1.85), encoded by Muricomes_sp000509105.CDS.2919.
- NADP + (R)-3-Hydroxydecanoyl-[acyl-carrier protein] ⇌ NADPH + H+ + 3-oxodecanoyl-acp in the cytosol. (3R)-3-Hydroxydecanoyl-[acyl-carrier-protein]:NADP+ oxidoreductase (EC 2.3.1.86, 2.3.1.85, 1.1.1.100), encoded by Muricomes_sp000509105.CDS.2918 or Muricomes_sp000509105.CDS.3210.
- H+ + Malonyl-CoA + ACP ⇌ CoA + Malonyl-acyl-carrierprotein- in the cytosol. Malonyl-CoA:[acyl-carrier-protein] S-malonyltransferase (EC 2.3.1.86, 2.3.1.39, 2.3.1.85), encoded by Muricomes_sp000509105.CDS.2917 or (Muricomes_sp000509105.CDS.3226 and Muricomes_sp000509105.CDS.2915).
- Butyryl-ACP + Malonyl-acyl-carrierprotein- → CO2 + 3-Oxohexanoyl-[acp] + ACP in the cytosol. butyryl-[acyl-carrier protein]:malonyl-[acyl-carrier-protein] C-acyltransferase (decarboxylating) (EC 2.3.1.41, 2.3.1.179, 2.3.1.180, 2.3.1.86, 2.3.1.85), encoded by Muricomes_sp000509105.CDS.2919.
- NADP + D-3-Hydroxyhexanoyl-[acp] ⇌ NADPH + 3-Oxohexanoyl-[acp] in the cytosol. (3R)-3-Hydroxyhexanoyl-[acyl-carrier-protein]:NADP+ oxidoreductase (EC 2.3.1.86, 2.3.1.85, 1.1.1.100), encoded by Muricomes_sp000509105.CDS.2918 or Muricomes_sp000509105.CDS.3210.
- Acetyl-CoA + ACP ⇌ CoA + Acetyl-ACP in the cytosol. acetyl-CoA:[acyl-carrier-protein] S-acetyltransferase (EC 2.3.1.179, 2.3.1.180, 2.3.1.86, 2.3.1.85, 2.3.1.38), encoded by Muricomes_sp000509105.CDS.2915 and Muricomes_sp000509105.CDS.3226.
- Malonyl-acyl-carrierprotein- + Acetyl-ACP → CO2 + Acetoacetyl-ACP + ACP in the cytosol. Acyl-[acyl-carrier-protein]:malonyl-[acyl-carrier-protein] C-acyltransferase (decarboxylating) (EC 2.3.1.41, 2.3.1.179, 2.3.1.180, 2.3.1.86, 2.3.1.85), encoded by Muricomes_sp000509105.CDS.2919.
- NADP + (R)-3-Hydroxybutanoyl-[acyl-carrier protein] ⇌ NADPH + Acetoacetyl-ACP in the cytosol. (3R)-3-Hydroxybutanoyl-[acyl-carrier protein]:NADP+ oxidoreductase (EC 2.3.1.86, 2.3.1.85, 1.1.1.100), encoded by Muricomes_sp000509105.CDS.2918 or Muricomes_sp000509105.CDS.3210.
- H+ + Hexanoyl-ACP + Malonyl-acyl-carrierprotein- → CO2 + 3-oxooctanoyl-acp + ACP in the cytosol. hexanoyl-[acyl-carrier protein]:malonyl-[acyl-carrier-protein] C-acyltransferase (decarboxylating) (EC 2.3.1.41, 2.3.1.179, 2.3.1.180, 2.3.1.86, 2.3.1.85), encoded by Muricomes_sp000509105.CDS.2919.
- NADP + (R)-3-Hydroxyoctanoyl-[acyl-carrier protein] ⇌ NADPH + H+ + 3-oxooctanoyl-acp in the cytosol. (3R)-3-Hydroxyoctanoyl-[acyl-carrier-protein]:NADP+ oxidoreductase (EC 2.3.1.86, 2.3.1.85, 1.1.1.100), encoded by Muricomes_sp000509105.CDS.2918 or Muricomes_sp000509105.CDS.3210.
- Acetyl-CoA + Malonyl-acyl-carrierprotein- → CoA + CO2 + Acetoacetyl-ACP in the cytosol. FabH (EC 2.3.1.180), encoded by Muricomes_sp000509105.CDS.2914.
- Decanoyl-ACP + Malonyl-acyl-carrierprotein- → CO2 + 3-oxododecanoyl-acp + ACP in the cytosol. Decanoyl-[acyl-carrier protein]:malonyl-[acyl-carrier-protein] C-acyltransferase (decarboxylating) (EC 2.3.1.41, 2.3.1.179, 2.3.1.180, 2.3.1.86, 2.3.1.85), encoded by Muricomes_sp000509105.CDS.2919.
- NADP + D-3-Hydroxydodecanoyl-[acp] ⇌ NADPH + 3-oxododecanoyl-acp in the cytosol. (3R)-3-Hydroxydodecanoyl-[acyl-carrier-protein]:NADP+ oxidoreductase (EC 2.3.1.86, 2.3.1.85, 1.1.1.100), encoded by Muricomes_sp000509105.CDS.2918 or Muricomes_sp000509105.CDS.3210.
- Dodecanoyl-ACP + Malonyl-acyl-carrierprotein- → CO2 + 3-oxotetradecanoyl-acp + ACP in the cytosol. dodecanoyl-[acyl-carrier-protein]:malonyl-[acyl-carrier-protein] C-acyltransferase (decarboxylating) (EC 2.3.1.41, 2.3.1.179, 2.3.1.180, 2.3.1.86, 2.3.1.85), encoded by Muricomes_sp000509105.CDS.2919.
- NADP + HMA ⇌ NADPH + 3-oxotetradecanoyl-acp in the cytosol. (3R)-3-Hydroxytetradecanoyl-[acyl-carrier-protein]:NADP+ oxidoreductase (EC 2.3.1.86, 2.3.1.85, 1.1.1.100), encoded by Muricomes_sp000509105.CDS.2918 or Muricomes_sp000509105.CDS.3210.
- Myristoyl-ACP + Malonyl-acyl-carrierprotein- → CO2 + 3-oxohexadecanoyl-acp + ACP in the cytosol. Tetradecanoyl-[acyl-carrier protein]:malonyl-[acyl-carrier-protein] C-acyltransferase (decarboxylating) (EC 2.3.1.41, 2.3.1.179, 2.3.1.180, 2.3.1.86, 2.3.1.85), encoded by Muricomes_sp000509105.CDS.2919.
- NADP + R-3-hydroxypalmitoyl-acyl-carrierprotein- ⇌ NADPH + 3-oxohexadecanoyl-acp in the cytosol. (3R)-3-Hydroxypalmitoyl-[acyl-carrier-protein]:NADP+ oxidoreductase (EC 2.3.1.86, 2.3.1.85, 1.1.1.100), encoded by Muricomes_sp000509105.CDS.2918 or Muricomes_sp000509105.CDS.3210.
- ATP + H2CO3 + Holo-[carboxylase] → ADP + Phosphate + H+ + Carboxybiotin-carboxyl-carrier protein in the cytosol. biotin-carboxyl-carrier-protein:carbon-dioxide ligase (ADP-forming) (EC 6.3.4.14), encoded by Muricomes_sp000509105.CDS.2920 and Muricomes_sp000509105.CDS.4173 and Muricomes_sp000509105.CDS.2922.
- (R)-3-Hydroxybutanoyl-[acyl-carrier protein] ⇌ H2O + But-2-enoyl-[acyl-carrier protein] in the cytosol. (3R)-3-Hydroxybutanoyl-[acyl-carrier-protein] hydro-lyase (EC 4.2.1.58), encoded by Muricomes_sp000509105.CDS.2921.
- NADH + 2 H+ + But-2-enoyl-[acyl-carrier protein] → NAD + Butyryl-ACP in the cytosol. Butyryl-[acyl-carrier protein]:malonyl-CoA C-acyltransferase(decarboxylating, oxoacyl- and enoyl-reducing) (EC 2.3.1.86, 1.3.1.9), encoded by Muricomes_sp000509105.CDS.2916.
- HMA ⇌ H2O + (2E)-Tetradecenoyl-[acp] in the cytosol. (3R)-3-Hydroxypalmitoyl-[acyl-carrier-protein] hydro-lyase (EC 2.3.1.86, 2.3.1.85, 4.2.1.59, 4.2.1.61), encoded by Muricomes_sp000509105.CDS.2921.
- NADH + 2 H+ + (2E)-Tetradecenoyl-[acp] → NAD + Myristoyl-ACP in the cytosol. Tetradecanoyl-[acyl-carrier protein]:malonyl-CoA C-acyltransferase(decarboxylating, oxoacyl- and enoyl-reducing) (EC 2.3.1.86, 1.3.1.9), encoded by Muricomes_sp000509105.CDS.2916.
- NADH + 2 H+ + (2E)-Decenoyl-[acp] → NAD + Decanoyl-ACP in the cytosol. Decanoyl-[acyl-carrier protein]:malonyl-CoA C-acyltransferase(decarboxylating, oxoacyl- and enoyl-reducing) (EC 2.3.1.86, 1.3.1.9), encoded by Muricomes_sp000509105.CDS.2916.
- ATP + CoA + hexadecenoate → PPi + AMP + Hexadecenoyl-CoA in the cytosol. fatty-acid--CoA ligase (hexadecenoate), peroxisomal, encoded by Muricomes_sp000509105.CDS.1292 and Muricomes_sp000509105.CDS.3362 and Muricomes_sp000509105.CDS.1291 and Muricomes_sp000509105.CDS.378 and Muricomes_sp000509105.CDS.1149.
- D-3-Hydroxyhexanoyl-[acp] ⇌ H2O + (2E)-Hexenoyl-[acp] in the cytosol. (3R)-3-Hydroxybutanoyl-[acyl-carrier-protein] hydro-lyase (EC 2.3.1.86, 4.2.1.58, 2.3.1.85, 4.2.1.59), encoded by Muricomes_sp000509105.CDS.2921.
- NADH + H+ + (2E)-Hexenoyl-[acp] → NAD + Hexanoyl-ACP in the cytosol. Hexanoyl-[acyl-carrier protein]:malonyl-CoA C-acyltransferase(decarboxylating, oxoacyl- and enoyl-reducing) (EC 2.3.1.86, 1.3.1.9), encoded by Muricomes_sp000509105.CDS.2916.
- ATP + CoA + Palmitate → PPi + AMP + H+ + Palmitoyl-CoA in the cytosol. Palmitate:CoA ligase (AMP-forming) (EC 6.2.1.3), encoded by Muricomes_sp000509105.CDS.3362 and Muricomes_sp000509105.CDS.1292 and Muricomes_sp000509105.CDS.1291 and Muricomes_sp000509105.CDS.378 and Muricomes_sp000509105.CDS.1149.
- D-3-Hydroxydodecanoyl-[acp] ⇌ H2O + (2E)-Dodecenoyl-[acp] in the cytosol. (3R)-3-Hydroxybutanoyl-[acyl-carrier-protein] hydro-lyase (EC 4.2.1.61, 2.3.1.86, 4.2.1.58, 2.3.1.85, 4.2.1.59, 4.2.1.60), encoded by Muricomes_sp000509105.CDS.2921.
- NADH + 2 H+ + (2E)-Dodecenoyl-[acp] → NAD + Dodecanoyl-ACP in the cytosol. Dodecanoyl-[acyl-carrier protein]:malonyl-CoA C-acyltransferase(decarboxylating, oxoacyl- and enoyl-reducing) (EC 2.3.1.86, 1.3.1.9), encoded by Muricomes_sp000509105.CDS.2916.
- ATP + Acetyl-CoA + H2CO3 → ADP + Phosphate + H+ + Malonyl-CoA in the cytosol. Acetyl-CoA:carbon-dioxide ligase (ADP-forming) (EC 6.4.1.2), encoded by Muricomes_sp000509105.CDS.2303 or Muricomes_sp000509105.CDS.2305 or (Muricomes_sp000509105.CDS.2305 and Muricomes_sp000509105.CDS.2923).
- NADH + H+ + (2E)-Hexadecenoyl-[acp] → NAD + hexadecanoyl-acp in the cytosol. Hexadecanoyl-[acyl-carrier protein]:malonyl-CoA C-acyltransferase(decarboxylating, oxoacyl- and enoyl-reducing) (EC 2.3.1.86, 1.3.1.9), encoded by Muricomes_sp000509105.CDS.2916.